Lactobacillus parabuchneri strain FAM23164 (Tjmoutinho/Lactobacillus): Ubiquinone and other terpenoid-quinone biosynthesis
Organism: Lentilactobacillus parabuchneri
9 reactions and 9 genes.
The model file names no subsystems; reactions are grouped by the subsystem or pathway that their identifiers have in BiGG, VMH, KEGG or MetaCyc, so a group may be only a fragment of its pathway.

1. L-Tyrosine:2-oxoglutarate aminotransferase (rxn00527_c), EC 2.6.1.1, 2.6.1.5, 2.6.1.57
   2-Oxoglutarate + L-Tyrosine <=> L-Glutamate + p-hydroxyphenylpyruvate  (cytosol)
   Genes: (152331_._30_._peg_._1387 or 152331_._30_._peg_._2395 or 152331_._30_._peg_._299 or 152331_._30_._peg_._605 or 152331_._30_._peg_._765) or 152331_._30_._peg_._659 or 152331_._30_._peg_._212

2. O-Succinylbenzoate:CoA ligase (AMP-forming) (rxn02831_c), EC 6.2.1.26
   ATP + CoA + Succinylbenzoate => PPi + AMP + H+ + Succinylbenzoyl-CoA  (cytosol)
   Genes: 152331_._30_._peg_._622

3. 4-(2-carboxyphenyl)-4-oxobutanoyl-CoA dehydratase (cyclizing) (rxn05024_c), EC 4.1.3.36
   H+ + Succinylbenzoyl-CoA => H2O + 1,4-Dihydroxy-2-naphthoyl-CoA  (cytosol)
   Genes: 152331_._30_._peg_._623

4. S-adenosyl-L-methionine:3-(all-trans-octaprenyl)benzene-1,2-diol 2-O-methyltransferase (rxn03395_c), EC 2.1.1.222
   S-Adenosyl-L-methionine + 2-Octaprenyl-6-hydroxyphenol => S-Adenosyl-homocysteine + H+ + 2-Octaprenyl-6-methoxyphenol  (cytosol)

5. rxn03397_c, EC 2.1.1.201
   S-Adenosyl-L-methionine + 2-Octaprenyl-6-methoxy-1,4-benzoquinone => S-Adenosyl-homocysteine + H+ + 2-Octaprenyl-3-methyl-6-methoxy-1,4-benzoquinone  (cytosol)

6. 2-Octaprenyl-3-methyl-6-methoxy-1,4-benzoquinone ,NADPH2:oxygen oxidoreductase (rxn04139_c), EC 1.14.13.-
   NADPH + O2 + H+ + 2-Octaprenyl-3-methyl-6-methoxy-1,4-benzoquinone => H2O + NADP + 2-Octaprenyl-3-methyl-5-hydroxy-6-methoxy-1,4-benzoquinone  (cytosol)

7. 3-demethylubiquinone-9 3-o-methyltransferase (rxn11946_c), EC 2.1.1.64
   S-Adenosyl-L-methionine + 2-Octaprenyl-3-methyl-5-hydroxy-6-methoxy-1,4-benzoquinone => S-Adenosyl-homocysteine + H+ + Ubiquinone-8  (cytosol)

8. all-trans-octaprenyl-diphosphate:4-hydroxybenzoate 3-octaprenyltransferase (rxn03893_c), EC 2.5.1.-, 2.5.1.39
   4-Hydroxybenzoate + Farnesylfarnesylgeraniol => PPi + H+ + 3-Octaprenyl-4-hydroxybenzoate  (cytosol)

9. 3-octaprenyl-4-hydroxybenzoate carboxy-lyase (rxn03393_c), EC 4.1.1.-
   H+ + 3-Octaprenyl-4-hydroxybenzoate => CO2 + 2-Octaprenylphenol  (cytosol)